One subsystem of AGORA2 Enterococcus faecalis M7, a genome-scale metabolic model of Enterococcus faecalis M7, version 2.01: 61 reactions and 43 genes.

- dTDP-4-amino-4,6-dideoxy-D-galactose ⇌ dTDP-3-oxo-4,6-dideoxy-D-glucose + Ammonium in the cytosol. dTDP-4-amino-4,6-dideoxy-D-glucose ammonia-lyase(dTDP-3-oxo-4,6-dideoxy-D-glucose-forming), encoded by EFM7_RS16280 or WP_002414092.1.
- CMP + 2 proton + Plasmenylethanolamine ⇌ 1-Alkenyl-2-acylglycerol + CDP-ethanolamine(1-) in the cytosol. R07384, encoded by EFM7_RS07155 or WP_002414266.1.
- N-Acetyl-beta-D-mannosaminyl-1,4-N-acetyl-D- glucosaminyldiphosphoundecaprenol + 45 CDPglycerol ⇌ 45 CMP + 45 proton + Prenol-45n teichoic acid in the cytosol. CDP-glycerol polyglycerophosphate glycerophosphotransferase, no gene assigned.
- 45 D-alanine + 45 ATP + Prenol-45n teichoic acid → 45 AMP + 45 Water + 45 Diphosphate + Prenol-45n teichoic acid-alanine substituted in the cytosol. D-alanine-polyphosphoribitol ligase, encoded by (WP_002356389.1 or EFM7_RS13115) and EFM7_RS13120 and EFM7_RS13110 and EFM7_RS13125.
- Peptidoglycan polymer (n-1 subunits) + Prenol-45n teichoic acid-alanine substituted ⇌ glycerol teichoic acid (n=45), linked, D-ala substituted + Undecaprenyl phosphate in the cytosol. Teichoic acid D-alanine substituted export, encoded by EFM7_RS09550 and EFM7_RS09555.
- UDP-N-acetyl-alpha-D-glucosamine(2-) + Undecaprenyl phosphate → UMP + Undecaprenyl diphospho N-acetyl-glucosamine in the cytosol. UDP-N-acetylglucosamine:undecaprenylphosphate N-acetylglucosamine -1-phosphate transferase (EC 2.7.8.33), encoded by EFM7_RS09610 or WP_002356916.1.
- Water + 30 UDP-N-acetyl-D-galactosamine(2-) + 30 UDPglucose ⇌ minor teichoic acid (acetylgalactosamine glucose phosphate, n=30) + 30 UDP + 30 UMP in the cytosol. Minor teichoic acid synthesis (n=30), no gene assigned.
- UDP-N-acetylmuramoyl-L-alanyl-gamma-D-glutamyl-L-lysyl-D-alanyl-D-alanine + Undecaprenyl phosphate → Undecaprenyl-diphospho-N-acetylmuramoyl-L-alanyl-gamma-D-glutamyl-L-lysyl-D-alanyl-D-alanine + UMP in the cytosol. phospho-N-acetylmuramoyl-pentapeptide-transferase (gamma-glutamate) (EC 2.7.8.13), encoded by EFM7_RS07155 or WP_002414266.1.
- Undecaprenyl-diphospho-N-acetylmuramoyl-L-alanyl-gamma-D-glutamyl-L-lysyl-D-alanyl-D-alanine + UDP-N-acetyl-alpha-D-glucosamine(2-) → proton + Undecaprenyl-diphospho-N-acetylmuramoyl-(N-acetylglucosamine)-L-alanyl-gamma-D-glutamyl-L-lysyl-D-alanyl-D-alanine + UDP in the cytosol. UDP-N-acetylglucosamine-N-acetylmuramyl-(pentapeptide)pyrophosphoryl-undecaprenol N-acetylglucosamine transferase (EC 2.4.1.227), encoded by EFM7_RS07165 or WP_002355896.1.
- ATP + Ammonium + Undecaprenyl-diphospho-N-acetylmuramoyl-(N-acetylglucosamine)-L-alanyl-gamma-D-glutamyl-L-lysyl-D-alanyl-D-alanine → ADP + proton + hydrogenphosphate + Undecaprenyl-diphospho-N-acetylmuramoyl-(N-acetylglucosamine)-L-alanyl-D-isoglutaminyl-L-lysyl-D-alanyl-D-alanine in the cytosol. glutamine synthetase (uaaGgla) (EC 6.3.1.2), encoded by EFM7_RS09750.
- Undecaprenyl phosphate + UDP-N-acetylmuramoyl-L-alanyl-D-glutamyl-meso-2,6-diaminopimeloyl-D-alanyl-D-alanine → Undecaprenyl-diphospho-N-acetylmuramoyl-L-alanyl-D-glutamyl-meso-2,6-diaminopimeloyl-D-alanyl-D-alanine + UMP in the cytosol. phospho-N-acetylmuramoyl-pentapeptide-transferase (meso-2,6-diaminopimelate) (EC 2.7.8.13), encoded by WP_002414266.1 or EFM7_RS07155.
- UDP-N-acetyl-alpha-D-glucosamine(2-) + Undecaprenyl-diphospho-N-acetylmuramoyl-L-alanyl-D-glutamyl-meso-2,6-diaminopimeloyl-D-alanyl-D-alanine → proton + Undecaprenyl-diphospho-N-acetylmuramoyl-(N-acetylglucosamine)-L-ala-D-glu-meso-2,6-diaminopimeloyl-D-ala-D-ala + UDP in the cytosol. UDP-N-acetylglucosamine-N-acetylmuramyl-(pentapeptide)pyrophosphoryl-undecaprenol N-acetylglucosamine transferase (EC 2.4.1.227), encoded by EFM7_RS07165 or WP_002355896.1.
- ATP + Ammonium + Undecaprenyl-diphospho-N-acetylmuramoyl-(N-acetylglucosamine)-L-ala-D-glu-meso-2,6-diaminopimeloyl-D-ala-D-ala → ADP + proton + hydrogenphosphate + Undecaprenyl-diphospho-N-acetylmuramoyl-(N-acetylglucosamine)-L-alanyl-D-glutaminyl-meso-2,6-diaminopimeloyl-D-alanyl-D-alanine in the cytosol. glutamine synthetase (uaagmda) (EC 6.3.1.2), encoded by EFM7_RS09750.
- Peptidoglycan polymer (n-1 subunits) + proton + Undecaprenyl-diphospho-N-acetylmuramoyl-(N-acetylglucosamine)-L-ala-D-glu-meso-2,6-diaminopimeloyl-D-ala-D-ala → Peptidoglycan polymer (n subunits) + Carbon dioxide + Undecaprenyl diphosphate in the cytosol. Peptidoglycan subunit synthesis, encoded by EFM7_RS08050 or EFM7_RS11170 or EFM7_RS10600.
- Water + Undecaprenyl diphosphate → proton + hydrogenphosphate + Undecaprenyl phosphate in the cytosol. undecaprenyl-diphosphatase (EC 3.6.1.27), encoded by WP_002356708.1 or EFM7_RS11620.
- Peptidoglycan polymer (n-1 subunits) + Prenol-45n teichoic acid-glucose substituted ⇌ glycerol teichoic acid (n=45), linked, glucose substituted + Undecaprenyl phosphate in the cytosol. Teichoic acid glucose substituted export, encoded by EFM7_RS09555 and EFM7_RS09550.
- Peptidoglycan polymer (n-1 subunits) + Prenol-45n teichoic acid ⇌ glycerol teichoic acid (n=45), linked, unsubstituted + Undecaprenyl phosphate in the cytosol. Teichoic acid unsubstituted export, encoded by EFM7_RS09555 and EFM7_RS09550.
- Prenol-45n teichoic acid + 45 UDPglucose ⇌ 45 proton + Prenol-45n teichoic acid-glucose substituted + 45 UDP in the cytosol. Polyglycerol-phosphate alpha-glucosyltransferase, no gene assigned.
- Ethanolamine → Acetaldehyde + Ammonium in the cytosol. Ethanolamine ammonia-lyase (EC 4.3.1.7), encoded by EFM7_RS12685 or (WP_002363986.1 or EFM7_RS12690) or (WP_002356808.1 or EFM7_RS12930).
- Acetyl-CoA + D-Glucosamine 1-phosphate → N-Acetyl-D-glucosamine 1-phosphate + Coenzyme A + proton in the cytosol. glucosamine-1-phosphate N-acetyltransferase (EC 2.3.1.157), encoded by 1111677.3.2358_5_4.peg.
- ATP + Ammonium + Undecaprenyl-diphospho-N-acetylmuramoyl-(N-acetylglucosamine)-L-alanyl-D-glutamyl-L-lysyl-D-alanyl-D-alanine → ADP + proton + hydrogenphosphate + Undecaprenyl-diphospho-N-acetylmuramoyl-(N-acetylglucosamine)-L-alanyl-D-glutaminyl-L-lysyl-D-alanyl-D-alanine in the cytosol. glutamine synthetase (uaaAgld) (EC 6.3.1.2), encoded by EFM7_RS09750.
- Glycerol 3-phosphate + fa6coa,Iso-C16:0 CoA Isohexadecanoyl-CoA ⇌ 1-hexadecanoyl-sn-glycerol 3-phosphate + Coenzyme A in the cytosol. Hexadecanoyl(palmitoyl)-glycerol-3-phosphate O-acyltransferase, encoded by WP_002360243.1 or (EFM7_RS12630 and EFM7_RS04055).
- 1,2-Diisoheptadecanoyl-sn-glycerol + UDPglucose ⇌ proton + Monoglucosyl-1,2 diisoheptadecanoylglycerol + UDP in the cytosol. isoheptadecanoyl-UDP-glucosyltransferase (monoglucosyl), no gene assigned.
- Monoglucosyl-1,2 diisoheptadecanoylglycerol + UDPglucose ⇌ Diglucosyl-1,2 diisoheptadecanoylglycerol + proton + UDP in the cytosol. isoheptadecanoyl-UDP-glucosyltransferase (diglucosyl), no gene assigned.
- 24 CDPglycerol + Diglucosyl-1,2 diisoheptadecanoylglycerol ⇌ 24 CMP + 24 proton + Isoheptadecanoyllipoteichoic acid (n=24), linked, unsubstituted in the cytosol. isoheptadecanoyl-lipoteichoic acid synthesis (n=24), linked, unsubstituted (EC 2.7.8.12), no gene assigned.
- Isoheptadecanoyllipoteichoic acid (n=24), linked, unsubstituted + 24 UDPglucose ⇌ 24 proton + Isoheptadecanoyllipoteichoic acid (n=24), linked, glucose substituted + 24 UDP in the cytosol. Isoheptadecanoyl-lipoteichoic acid synthesis n=24 linked glucose substituted, no gene assigned.
- 24 D-alanine + 24 ATP + Isoheptadecanoyllipoteichoic acid (n=24), linked, unsubstituted → 24 AMP + 24 Water + Isoheptadecanoyllipoteichoic acid (n=24), linked, D-alanine substituted + 24 Diphosphate in the cytosol. Isoheptadecanoyl-lipoteichoic acid synthesis n=24 unlinked D-alanine substituted, encoded by EFM7_RS13110.
- Isoheptadecanoyllipoteichoic acid (n=24), linked, unsubstituted + 24 UDP-N-acetyl-alpha-D-glucosamine(2-) ⇌ 24 proton + Isoheptadecanoyllipoteichoic acid (n=24), linked, N-acetyl-D-glucosamine + 24 UDP in the cytosol. isoheptadecanoyl-lipoteichoic acid synthesis (n=24), linked, N-acetylglucosamine substituted (EC 2.7.8.-), encoded by EFM7_RS09610.
- D-Glucosamine 1-phosphate ⇌ D-Glucosamine 6-phosphate in the cytosol. phosphoglucosamine mutase (EC 5.4.2.10), encoded by 1111677.3.1250_3.peg or 1111677.3.1416_3.peg or 1111677.3.1614_3.peg.
- Glycerol 3-phosphate + Stearoyl-CoA (n-C18:0CoA) → 1-octadecanoyl-sn-glycerol 3-phosphate + Coenzyme A in the cytosol. Stearoyl-glycerol-3-phosphate O-acyltransferase, encoded by WP_002360243.1 or (EFM7_RS12630 and EFM7_RS04055).
- 1,2-Diacyl-sn-glycerol (dioctadecanoyl, n-C18:0) + UDPglucose → proton + Monoglucosyl-1,2 distearoylglycerol + UDP in the cytosol. Stearoyl-UDP-glucosyltransferase monoglucosyl, no gene assigned.
- Monoglucosyl-1,2 distearoylglycerol + UDPglucose → Diglucosyl-1,2 distearoylglycerol + proton + UDP in the cytosol. Stearoyl-UDP-glucosyltransferase diglucosyl, no gene assigned.
- 24 CDPglycerol + Diglucosyl-1,2 distearoylglycerol ⇌ 24 CMP + 24 proton + Stearoyllipoteichoic acid (n=24), linked, unsubstituted in the cytosol. stearoyl-lipoteichoic acid synthesis (n=24), linked, unsubstituted (EC 2.7.8.12), no gene assigned.
- Stearoyllipoteichoic acid (n=24), linked, unsubstituted + 24 UDPglucose ⇌ 24 proton + Stearoyllipoteichoic acid (n=24), linked, glucose substituted + 24 UDP in the cytosol. Stearoyl-lipoteichoic acsd synthesis n=24 linked glucose substituted, no gene assigned.
- 24 D-alanine + 24 ATP + Stearoyllipoteichoic acid (n=24), linked, unsubstituted → 24 AMP + 24 Water + 24 Diphosphate + Stearoyllipoteichoic acid (n=24), linked, D-alanine substituted in the cytosol. Stearoyl-lipoteichoic acid synthesis n=24 unlinked D-alanine substituted, encoded by EFM7_RS13110.
- Stearoyllipoteichoic acid (n=24), linked, unsubstituted + 24 UDP-N-acetyl-alpha-D-glucosamine(2-) ⇌ 24 proton + Stearoyllipoteichoic acid (n=24), linked, N-acetyl-D-glucosamine + 24 UDP in the cytosol. stearoyl-lipoteichoic acid synthesis (n=24), linked, N-acetylglucosamine substituted (EC 2.7.8.-), encoded by EFM7_RS09610.
- Glycerol 3-phosphate + Tetradecanoyl-CoA (n-C14:0CoA) ⇌ 1-tetradecanoyl-sn-glycerol 3-phosphate + Coenzyme A in the cytosol. Tetradecanoyl-CoA(myristoyl)-glycerol-3-phosphate O-acyltransferase, encoded by WP_002360243.1 or (EFM7_RS04055 and EFM7_RS12630).
- dTDP-4-dehydro-6-deoxy-alpha-D-glucose(2-) → dTDP-4-dehydro-6-deoxy-L-mannose(2-) in the cytosol. DTDP-4-Dehydrorhamnose 3, 5-Epimerase (EC 5.1.3.13), encoded by EFM7_RS09585 or WP_002356893.1.
- 24 CDPglycerol + Diglucosyl-1,2 dianteisoheptadecanoylglycerol ⇌ Anteisoheptadecanoyllipoteichoic acid (n=24), linked, unsubstituted + 24 CMP + 24 proton in the cytosol. anteisoheptadecanoyl-lipoteichoic acid synthesis (n=24), linked, unsubstituted (EC 2.7.8.12), no gene assigned.
- Anteisoheptadecanoyllipoteichoic acid (n=24), linked, unsubstituted + 24 UDPglucose ⇌ Anteisoheptadecanoyllipoteichoic acid (n=24), linked, glucose substituted + 24 proton + 24 UDP in the cytosol. Anteisoheptadecanoyl-lipoteichoic acid synthesis n=24 linked glucose substituted, no gene assigned.
- Anteisoheptadecanoyllipoteichoic acid (n=24), linked, unsubstituted + 24 D-alanine + 24 ATP → Anteisoheptadecanoyllipoteichoic acid (n=24), linked, D-alanine substituted + 24 AMP + 24 Water + 24 Diphosphate in the cytosol. Anteisoheptadecanoyl-lipoteichoic acid synthesis n=24 unlinked D-alanine substituted, encoded by EFM7_RS13110.
- Anteisoheptadecanoyllipoteichoic acid (n=24), linked, unsubstituted + 24 UDP-N-acetyl-alpha-D-glucosamine(2-) ⇌ Anteisoheptadecanoyllipoteichoic acid (n=24), linked, N-acetyl-D-glucosamine + 24 proton + 24 UDP in the cytosol. anteisoheptadecanoyl-lipoteichoic acid synthesis (n=24), linked, N-acetylglucosamine substituted (EC 2.7.8.-), encoded by EFM7_RS09610.
- 24 D-alanine + 24 ATP + Myristoyllipoteichoic acid (n=24), linked, unsubstituted → 24 AMP + 24 Water + Myristoyllipoteichoic acid (n=24), linked, D-alanine substituted + 24 Diphosphate in the cytosol. Myristoyl-lipoteichoic acid synthesis n=24 unlinked D-alanine substituted, encoded by EFM7_RS13110.
- 24 D-alanine + 24 ATP + Palmitoyllipoteichoic acid (n=24), linked, unsubstituted → 24 AMP + 24 Water + Palmitoyllipoteichoic acid (n=24), linked, D-alanine substituted + 24 Diphosphate in the cytosol. Palmitoyl-lipoteichoic acid synthesis n=24 unlinked D-alanine substituted, encoded by EFM7_RS13110.
- Anteisopentadecanoyllipoteichoic acid (n=24), linked, unsubstituted + 24 D-alanine + 24 ATP → Anteisopentadecanoyllipoteichoic acid (n=24), linked, D-alanine substituted + 24 AMP + 24 Water + 24 Diphosphate in the cytosol. Anteisopentadecanoyl-lipoteichoic acid synthesis n=24 unlinked D-alanine substituted, encoded by EFM7_RS13110.
- 24 D-alanine + 24 ATP + Isotetradecanoyllipoteichoic acid (n=24), linked, unsubstituted → 24 AMP + 24 Water + Isotetradecanoyllipoteichoic acid (n=24), linked, D-alanine substituted + 24 Diphosphate in the cytosol. Isotetradecanoyl-lipoteichoic acid synthesis n=24 unlinked D-alanine substituted, encoded by EFM7_RS13110.
- 24 D-alanine + 24 ATP + Isopentadecanoyllipoteichoic acid (n=24), linked, unsubstituted → 24 AMP + 24 Water + Isopentadecanoyllipoteichoic acid (n=24), linked, D-alanine substituted + 24 Diphosphate in the cytosol. Isopentadecanoyl-lipoteichoic acid synthesis n=24 unlinked D-alanine substituted, encoded by EFM7_RS13110.
- 24 D-alanine + 24 ATP + Isohexadecanoyllipoteichoic acid (n=24), linked, unsubstituted → 24 AMP + 24 Water + Isohexadecanoyllipoteichoic acid (n=24), linked, D-alanine substituted + 24 Diphosphate in the cytosol. Isohexadecanoyl-lipoteichoic acid synthesis n=24 unlinked D-alanine substituted, encoded by EFM7_RS13110.
- Myristoyllipoteichoic acid (n=24), linked, unsubstituted + 24 UDP-N-acetyl-alpha-D-glucosamine(2-) ⇌ 24 proton + Myristoyllipoteichoic acid (n=24), linked, N-acetyl-D-glucosamine + 24 UDP in the cytosol. myristoyl-lipoteichoic acid synthesis (n=24), linked, N-acetylglucosamine substituted (EC 2.7.8.-), encoded by EFM7_RS09610.
- Palmitoyllipoteichoic acid (n=24), linked, unsubstituted + 24 UDP-N-acetyl-alpha-D-glucosamine(2-) ⇌ 24 proton + Palmitoyllipoteichoic acid (n=24), linked, N-acetyl-D-glucosamine + 24 UDP in the cytosol. palmitoyl-lipoteichoic acid synthesis (n=24), linked, N-acetylglucosamine substituted (EC 2.7.8.-), encoded by EFM7_RS09610.
- Anteisopentadecanoyllipoteichoic acid (n=24), linked, unsubstituted + 24 UDP-N-acetyl-alpha-D-glucosamine(2-) ⇌ Anteisopentadecanoyllipoteichoic acid (n=24), linked, N-acetyl-D-glucosamine + 24 proton + 24 UDP in the cytosol. anteisopentadecanoyl-lipoteichoic acid synthesis (n=24), linked, N-acetylglucosamine substituted (EC 2.7.8.-), encoded by EFM7_RS09610.
- Isotetradecanoyllipoteichoic acid (n=24), linked, unsubstituted + 24 UDP-N-acetyl-alpha-D-glucosamine(2-) ⇌ 24 proton + Isotetradecanoyllipoteichoic acid (n=24), linked, N-acetyl-D-glucosamine + 24 UDP in the cytosol. isotetradecanoyl-lipoteichoic acid synthesis (n=24), linked, N-acetylglucosamine substituted (EC 2.7.8.-), encoded by EFM7_RS09610.
- Isopentadecanoyllipoteichoic acid (n=24), linked, unsubstituted + 24 UDP-N-acetyl-alpha-D-glucosamine(2-) ⇌ 24 proton + Isopentadecanoyllipoteichoic acid (n=24), linked, N-acetyl-D-glucosamine + 24 UDP in the cytosol. isopentadecanoyl-lipoteichoic acid synthesis (n=24), linked, N-acetylglucosamine substituted (EC 2.7.8.-), encoded by EFM7_RS09610.
- Isohexadecanoyllipoteichoic acid (n=24), linked, unsubstituted + 24 UDP-N-acetyl-alpha-D-glucosamine(2-) ⇌ 24 proton + Isohexadecanoyllipoteichoic acid (n=24), linked, N-acetyl-D-glucosamine + 24 UDP in the cytosol. isohexadecanoyl-lipoteichoic acid synthesis (n=24), linked, N-acetylglucosamine substituted (EC 2.7.8.-), encoded by EFM7_RS09610.
- proton + Nicotinamide adenine dinucleotide phosphate - reduced + UDP-N-acetyl-3-O-(1-carboxyvinyl)-D-glucosamine → Nicotinamide adenine dinucleotide phosphate + UDP-N-acetylmuramate in the cytosol. UDP-N-acetylenolpyruvoylglucosamine reductase (EC 1.1.1.158), no gene assigned.
- L-alanine + ATP + UDP-N-acetylmuramate → ADP + proton + hydrogenphosphate + UDP-N-acetylmuramoyl-L-alanine in the cytosol. UDP-N-acetylmuramoyl-L-alanine synthetase (EC 6.3.2.8), encoded by EFM7_RS08630.
- ATP + D-Glutamate + UDP-N-acetylmuramoyl-L-alanine → ADP + proton + hydrogenphosphate + UDP-N-acetylmuramoyl-L-alanyl-D-glutamate in the cytosol. UDP-N-acetylmuramoyl-L-alanyl-D-glutamate synthetase (EC 6.3.2.9), encoded by WP_002413954.1 or EFM7_RS07160.
- ATP + L-lysine + UDP-N-acetylmuramoyl-L-alanyl-D-glutamate ⇌ ADP + proton + hydrogenphosphate + UDP-N-acetylmuramoyl-L-alanyl-alpha-D-glutamyl-L-lysine in the cytosol. UDP-N-acetylmuramoyl-L-alanyl-D-glutamate:L-lysine ligase, encoded by WP_002385677.1 or EFM7_RS13325.
- meso-2,6-Diaminoheptanedioate + ATP + UDP-N-acetylmuramoyl-L-alanyl-D-glutamate → ADP + proton + hydrogenphosphate + UDP-N-acetylmuramoyl-L-alanyl-D-gamma-glutamyl-meso-2,6-diaminopimelate in the cytosol. UDP-N-acetylmuramoyl-L-alanyl-D-glutamyl-meso-2,6-diaminopimelate synthetase (EC 6.3.2.13), encoded by WP_002355117.1.
- D-Alanyl-D-alanine + ATP + UDP-N-acetylmuramoyl-L-alanyl-D-gamma-glutamyl-meso-2,6-diaminopimelate → ADP + proton + hydrogenphosphate + UDP-N-acetylmuramoyl-L-alanyl-D-glutamyl-meso-2,6-diaminopimeloyl-D-alanyl-D-alanine in the cytosol. UDP-N-acetylmuramoyl-L-alanyl-D-glutamyl-meso-2,6-diaminopimeloyl-D-alanyl-D-alanine synthetase (EC 6.3.2.15), encoded by WP_002355722.1.
- Farnesyl diphosphate + 8 Isopentenyl diphosphate → 8 Diphosphate + Undecaprenyl diphosphate in the cytosol. Undecaprenyl diphosphate synthase (EC 2.5.1.31), encoded by EFM7_RS14075.

Subsystem: Cell wall biosynthesis